A KEGG organism pathway
Organism: Microbacterium sp. HA-8 (Prokaryotes > Bacteria > Actinomycetota > Microbacterium)
Genes are placed on KEGG's reference pathway by orthology. The organism may not use every step.

[Reactions]
- di-trans,poly-cis-Undecaprenyl diphosphate => di-trans,poly-cis-Undecaprenyl phosphate. di-trans,poly-cis-Undecaprenyl diphosphate + H2O <=> di-trans,poly-cis-Undecaprenyl phosphate + Orthophosphate (R05627, EC 3.6.1.27). Catalysed by undecaprenyl-diphosphatase: AB2L57_11465.
- UDP-N-acetyl-D-glucosamine + di-trans,poly-cis-Undecaprenyl phosphate => N-Acetyl-alpha-D-glucosaminyl-diphospho-ditrans,octacis-undecaprenol. UDP-N-acetyl-D-glucosamine + di-trans,poly-cis-Undecaprenyl phosphate <=> N-Acetyl-alpha-D-glucosaminyl-diphospho-ditrans,octacis-undecaprenol + UMP (R12859, EC 2.7.8.33). Catalysed by UDP-GlcNAc:undecaprenyl-phosphate/decaprenyl-phosphate GlcNAc-1-phosphate transferase: AB2L57_12825.
- CDP-glycerol + 4-O-[(2R)-1-Glycerophospho]-N-acetyl-beta-D-mannosaminyl-(1->4)-N-acetyl-alpha-D-glucosaminyl-diphospho-ditrans,octacis-undecaprenol => PolyGroP-WTA. n CDP-glycerol + 4-O-[(2R)-1-Glycerophospho]-N-acetyl-beta-D-mannosaminyl-(1->4)-N-acetyl-alpha-D-glucosaminyl-diphospho-ditrans,octacis-undecaprenol <=> n CMP + PolyGroP-WTA (R12861, EC 2.7.8.12). Catalysed by CDP-glycerol glycerophosphotransferase: AB2L57_12290.

This pathway is Teichoic acid biosynthesis - Microbacterium sp. HA-8.
KEGG pathway mici00552
Class: Metabolism > Glycan biosynthesis and metabolism
